Sulfur metabolism in an organism or community that the file does not name
Subsystem of SRR9274610.asm1 (Gibbons-Lab/2021_microbiome_course_data), a genome-scale metabolic model of an organism or community that the file does not name. It holds 3 reactions and 3 genes.
The model file names no subsystems; reactions are grouped by the subsystem or pathway that their identifiers have in BiGG, VMH, KEGG or MetaCyc, so a group may be only a fragment of its pathway.

- Adenosine 5'-phosphosulfate + Reduced thioredoxin -> AMP + 2 H+ + Sulfite + Oxidized thioredoxin in the cytosol. Adenosine 5'-phosphosulfate reductase; (EC 1.8.4.10), encoded by k141_13_54 or k141_51_197. KEGG R07176; MetaNetX MNXR95901.
- Methanethiol + 3 H2O + 3 NADP+ <-> 4 H+ + Methanesulfonate + 3 NADPH in the cytosol. Metanesulfonate reductase  NADPH2 (EC 1.8.2.2), no gene assigned. MetaNetX MNXR101743.
- 2 H+ [periplasm] + 3 Menaquinol 8 [cytosol] + Sulfite [periplasm] -> 3 H2O [periplasm] + Hydrogen sulfide [periplasm] + 3 Menaquinone 8 [cytosol]. Sulfite reductase (menaquinol) periplasmic, encoded by k141_95_75. MetaNetX MNXR104651.

Genes: k141_13_54, k141_51_197, k141_95_75